L-isoleucine degradation II in an organism or community that the file does not name
Subsystem of C_acetobutylicum (DriesClose/Validation-PaRMMoSaHN), a genome-scale metabolic model of an organism or community that the file does not name. It holds 21 reactions and 10 genes.

1. Ethanol:NAD+ oxidoreductase (rxn00543_c0), EC 1.1.1.1
   NAD + Ethanol <=> H+ + NADH + Acetaldehyde  (cytosol)
   Genes: BCPNCO_17245 or BCPNCO_19285 or BCPNCO_19935

2. Glycerol:NAD+ oxidoreductase (rxn00763_c0), EC 1.1.1.1
   NAD + Glycerol <=> H+ + NADH + D-Glyceraldehyde  (cytosol)
   Genes: BCPNCO_10105 or BCPNCO_17245 or BCPNCO_19285 or BCPNCO_19935

3. L-Leucine:2-oxoglutarate aminotransferase (rxn00806_c0), EC 2.6.1.42
   2-Oxoglutarate + L-Leucine <=> L-Glutamate + 4MOP  (cytosol)
   Genes: BCPNCO_07695

4. L-Valine:2-oxoglutarate aminotransferase (rxn00903_c0), EC 2.6.1.42
   2-Oxoglutarate + L-Valine <=> L-Glutamate + 3-Methyl-2-oxobutanoate  (cytosol)
   Genes: BCPNCO_07695

5. L-Isoleucine:2-oxoglutarate aminotransferase (rxn01575_c0), EC 2.6.1.42
   2-Oxoglutarate + L-Isoleucine <=> L-Glutamate + 3MOP  (cytosol)
   Genes: BCPNCO_07695

6. (3S)-3-Methyl-2-oxopentanoate carboxy-lyase (rxn02748_c0), EC 4.1.1.72
   H+ + 3MOP => CO2 + 2-Methylbutanal  (cytosol)
   Genes: BCPNCO_19235

7. Retinol:NAD+ oxidoreductase (rxn01530_c0), EC 1.1.1.1
   NAD + Retinol <=> H+ + NADH + Retinal  (cytosol)
   Genes: BCPNCO_17050 or BCPNCO_17245 or BCPNCO_19285 or BCPNCO_19935

8. Propane-1,3-diol:NAD+ 1-oxidoreductase (rxn01710_c0), EC 1.1.1.1
   H+ + NADH + Propanal <=> NAD + Optal  (cytosol)
   Genes: BCPNCO_16855 or BCPNCO_16860 or BCPNCO_17245 or BCPNCO_19285 or BCPNCO_19415 or BCPNCO_19935

9. Phenylethylalcohol:NAD+ oxidoreductase (rxn01902_c0), EC 1.1.1.1
   NAD + 2-phenylethanol <=> H+ + NADH + alpha-Tolualdehyde  (cytosol)
   Genes: BCPNCO_17245 or BCPNCO_19285 or BCPNCO_19935

10. 4-Hydroxyphenylethanol:NAD+ oxidoreductase (rxn02996_c0), EC 1.1.1.1
   NAD + Tyrosol <=> H+ + NADH + 4-Hydroxyphenylacetaldehyde  (cytosol)
   Genes: BCPNCO_17245 or BCPNCO_19285 or BCPNCO_19935

11. rxn03282 (rxn03282_c0), EC 1.1.1.1
   NAD + 5beta-Cholestane-3alpha,7alpha,26-triol <=> H+ + NADH + 3alpha,7alpha-Dihydroxy-5beta-cholestan-26-al  (cytosol)
   Genes: BCPNCO_17245 or BCPNCO_19285 or BCPNCO_19935

12. 3,4-Dihydroxyphenylethyleneglycol:NAD+ oxidoreductase (rxn03333_c0), EC 1.1.1.1
   NAD + 3,4-Dihydroxyphenylethyleneglycol <=> H+ + NADH + 3,4-Dihydroxymandelaldehyde  (cytosol)
   Genes: BCPNCO_17245 or BCPNCO_19285 or BCPNCO_19935

13. 3-Methylbutanol:NAD(P) oxidoreductase (rxn03955_c0), EC 1.1.1.1
   NAD + Isoamyl alcohol <=> H+ + NADH + 3-Methylbutanal  (cytosol)
   Genes: BCPNCO_17245 or BCPNCO_19285 or BCPNCO_19935

14. 1-hydroxymethylnaphthalene:NAD+ oxidoreductase (rxn04726_c0), EC 1.1.1.1
   NAD + 1-Naphthalenemethanol <=> H+ + NADH + 1-Naphthaldehyde  (cytosol)
   Genes: BCPNCO_17245 or BCPNCO_19285 or BCPNCO_19935

15. (2-naphthyl)methanol:NAD+ oxidoreductase (rxn04736_c0), EC 1.1.1.1
   NAD + (2-Naphthyl)methanol <=> H+ + NADH + 2-Naphthaldehyde  (cytosol)
   Genes: BCPNCO_17245 or BCPNCO_19285 or BCPNCO_19935

16. Trichloroethanol:NAD+ oxidoreductase (rxn04908_c0), EC 1.1.1.1
   H+ + NADH + Chloral hydrate => H2O + NAD + Trichloroethanol  (cytosol)
   Genes: BCPNCO_17245 or BCPNCO_19285 or BCPNCO_19935

17. alcophosphamide:NAD+ oxidoreductase (rxn11809_c0), EC 1.1.1.1
   H+ + NADH + Aldophosphamide <=> NAD + Alcophosphamide  (cytosol)
   Genes: BCPNCO_17245 or BCPNCO_19285 or BCPNCO_19935

18. 2-phenyl-1,3-propanediol monocarbamate:NAD+ oxidoreductase (rxn11834_c0), EC 1.1.1.1
   NAD + 2-Phenyl-1,3-propanediol monocarbamate <=> H+ + NADH + 3-Carbamoyl-2-phenylpropionaldehyde  (cytosol)
   Genes: BCPNCO_17245 or BCPNCO_19285 or BCPNCO_19935

19. 4-hydroxy-5-phenyltetrahydro-1,3-oxazin-2-one:NAD+ oxidoreductase (rxn11838_c0), EC 1.1.1.1
   NAD + 4-Hydroxy-5-phenyltetrahydro-1,3-oxazin-2-one <=> H+ + NADH + 5-Phenyl-1,3-oxazinane-2,4-dione  (cytosol)
   Genes: BCPNCO_17245 or BCPNCO_19285 or BCPNCO_19935

20. trans-3-Chloro-2-propene-1-ol:NAD+ oxidoreductase (rxn14054_c0), EC 1.1.1.1
   NAD + trans-3-Chloro-2-propene-1-ol <=> H+ + NADH + 3-Chloroallyl aldehyde  (cytosol)
   Genes: BCPNCO_17245 or BCPNCO_19285 or BCPNCO_19935

21. cis-3-Chloro-2-propene-1-ol:NAD+ oxidoreductase (rxn14089_c0), EC 1.1.1.1
   NAD + cis-3-Chloro-2-propene-1-ol <=> H+ + NADH + cis-3-Chloroallyl aldehyde  (cytosol)
   Genes: BCPNCO_17245 or BCPNCO_19285 or BCPNCO_19935